A KEGG organism pathway
Organism: Pseudomonas aeruginosa UCBPP-PA14 (Prokaryotes > Bacteria > other Gammaproteobacteria > Pseudomonas)
Projected from a reference pathway through KEGG orthologs, so not all of it need apply to this organism.

Reaction sequence 1:
1) Oxaloacetate => Phosphoenolpyruvate. ATP + Oxaloacetate <=> ADP + Phosphoenolpyruvate + CO2 (R00341, EC 4.1.1.49). Catalysed by phosphoenolpyruvate carboxykinase (ATP): pckA (PA14_68580).
2) Phosphoenolpyruvate <=> 2-Phospho-D-glycerate. 2-Phospho-D-glycerate <=> Phosphoenolpyruvate + H2O (R00658, EC 4.2.1.11). Catalysed by enolase 1/2/3: eno (PA14_17320).
3) 2-Phospho-D-glycerate <=> 3-Phospho-D-glycerate (R01518, EC 5.4.2.12). Catalysed by 2,3-bisphosphoglycerate-independent phosphoglycerate mutase: pgm (PA14_67770).
4) 3-Phospho-D-glycerate <=> 3-Phospho-D-glyceroyl phosphate. ATP + 3-Phospho-D-glycerate <=> ADP + 3-Phospho-D-glyceroyl phosphate (R01512, EC 2.7.2.3). Catalysed by phosphoglycerate kinase: pgk (PA14_07190).
5) 3-Phospho-D-glyceroyl phosphate <=> D-Glyceraldehyde 3-phosphate. D-Glyceraldehyde 3-phosphate + Orthophosphate + NAD+ <=> 3-Phospho-D-glyceroyl phosphate + NADH + H+ (R01061, EC 1.2.1.12). Catalysed by glyceraldehyde 3-phosphate dehydrogenase (phosphorylating): gapA (PA14_25250), gapA (PA14_22890).
6) D-Glyceraldehyde 3-phosphate <=> Glycerone phosphate (R01015, EC 5.3.1.1). Catalysed by triosephosphate isomerase (TIM): tpiA (PA14_62830).
7) Glycerone phosphate + D-Glyceraldehyde 3-phosphate <=> D-Fructose 1,6-bisphosphate. D-Fructose 1,6-bisphosphate <=> Glycerone phosphate + D-Glyceraldehyde 3-phosphate (R01068, EC 4.1.2.13). Catalysed by fructose-bisphosphate aldolase, class II: fda (PA14_07230).
8) D-Fructose 1,6-bisphosphate => D-Fructose 6-phosphate. D-Fructose 1,6-bisphosphate + H2O <=> D-Fructose 6-phosphate + Orthophosphate (R00762, EC 3.1.3.11). Catalysed by fructose-1,6-bisphosphatase I: fbp (PA14_67490).

Reaction sequence 2:
1) Pyruvate + Thiamin diphosphate => 2-(alpha-Hydroxyethyl)thiamine diphosphate. Pyruvate + Thiamin diphosphate <=> 2-(alpha-Hydroxyethyl)thiamine diphosphate + CO2 (R00014, EC 1.2.4.1). Catalysed by pyruvate dehydrogenase E1 component: aceA (PA14_66290).
2) 2-(alpha-Hydroxyethyl)thiamine diphosphate + Enzyme N6-(lipoyl)lysine <=> [Dihydrolipoyllysine-residue acetyltransferase] S-acetyldihydrolipoyllysine + Thiamin diphosphate (R03270, EC 1.2.4.1). Catalysed by pyruvate dehydrogenase E1 component: aceA.
3) [Dihydrolipoyllysine-residue acetyltransferase] S-acetyldihydrolipoyllysine <=> Acetyl-CoA + Enzyme N6-(dihydrolipoyl)lysine. Acetyl-CoA + Enzyme N6-(dihydrolipoyl)lysine <=> CoA + [Dihydrolipoyllysine-residue acetyltransferase] S-acetyldihydrolipoyllysine (R02569, EC 2.3.1.12). Catalysed by pyruvate dehydrogenase E2 component (dihydrolipoyllysine-residue acetyltransferase): acoC (PA14_10240), aceF (PA14_66310).
- Alternative to steps 1-3: Pyruvate => Acetyl-CoA. Pyruvate + CoA + NAD+ <=> Acetyl-CoA + CO2 + NADH + H+ (R00209, EC 1.2.1.104). Catalysed by pyruvate dehydrogenase E1 component: aceA; dihydrolipoyl dehydrogenase: lpd3 (PA14_63850), lpdG (PA14_43970), lpdV (PA14_35490); pyruvate dehydrogenase E2 component (dihydrolipoyllysine-residue acetyltransferase): acoC, aceF.
4) Enzyme N6-(dihydrolipoyl)lysine <=> Enzyme N6-(lipoyl)lysine. Enzyme N6-(dihydrolipoyl)lysine + NAD+ <=> Enzyme N6-(lipoyl)lysine + NADH + H+ (R07618, EC 1.8.1.4). Catalysed by dihydrolipoyl dehydrogenase: lpd3, lpdG, lpdV.

Reaction sequence 3 (genes listed for only part of it):
1) alpha-D-Glucose => alpha-D-Glucose 6-phosphate. ATP + alpha-D-Glucose <=> ADP + alpha-D-Glucose 6-phosphate (R01786, EC 2.7.1.2). Catalysed by glucokinase: glk (PA14_22930).
2) alpha-D-Glucose 6-phosphate <=> D-Fructose 6-phosphate (R13199, EC 5.3.1.9). Catalysed by glucose-6-phosphate isomerase: pgi (PA14_62620).
3) D-Fructose 6-phosphate => D-Fructose 1,6-bisphosphate. Reaction R00756 or R05805. No gene is listed for this step.
4) D-Fructose 1,6-bisphosphate <=> Glycerone phosphate + D-Glyceraldehyde 3-phosphate. Reaction R01068 (fda), as in step 7 of reaction sequence 1.
5) Glycerone phosphate <=> D-Glyceraldehyde 3-phosphate. Reaction R01015 (tpiA), as in step 6 of reaction sequence 1.
6) D-Glyceraldehyde 3-phosphate <=> 3-Phospho-D-glyceroyl phosphate. Reaction R01061 (gapA), as in step 5 of reaction sequence 1.
7) 3-Phospho-D-glyceroyl phosphate <=> 3-Phospho-D-glycerate. Reaction R01512 (pgk), as in step 4 of reaction sequence 1.
8) 3-Phospho-D-glycerate <=> 2-Phospho-D-glycerate. Reaction R01518 (pgm), as in step 3 of reaction sequence 1.
9) 2-Phospho-D-glycerate <=> Phosphoenolpyruvate. Reaction R00658 (eno), as in step 2 of reaction sequence 1.
10) Phosphoenolpyruvate => Pyruvate. ATP + Pyruvate <=> ADP + Phosphoenolpyruvate (R00200, EC 2.7.1.40). Catalysed by pyruvate kinase: pykA (PA14_56240), pykF (PA14_45050).

Further reactions:
- beta-D-Glucose => beta-D-Glucose 6-phosphate. ATP + beta-D-Glucose <=> ADP + beta-D-Glucose 6-phosphate (R01600, EC 2.7.1.2). Catalysed by glucokinase: glk.
- alpha-D-Glucose 6-phosphate <=> beta-D-Glucose 6-phosphate (R02739, EC 5.1.3.15, 5.3.1.9). Catalysed by glucose-6-phosphate 1-epimerase: PA14_71570; glucose-6-phosphate isomerase: pgi.
- alpha-D-Glucose 6-phosphate <=> beta-D-Fructose 6-phosphate (R02740, EC 5.3.1.9). Catalysed by glucose-6-phosphate isomerase: pgi.
- D-Glyceraldehyde 3-phosphate => 3-Phospho-D-glycerate. D-Glyceraldehyde 3-phosphate + NADP+ + H2O <=> 3-Phospho-D-glycerate + NADPH + H+ (R01058, EC 1.2.1.9). Catalysed by glyceraldehyde-3-phosphate dehydrogenase (NADP+): gapB (PA14_34600).
- Pyruvate <=> Phosphoenolpyruvate. ATP + Pyruvate + H2O <=> AMP + Phosphoenolpyruvate + Orthophosphate (R00199, EC 2.7.9.2). Catalysed by pyruvate, water dikinase: ppsA (PA14_41670).
- Acetyl-CoA => Acetate. ATP + Acetate + CoA <=> ADP + Acetyl-CoA + Orthophosphate (R00229, EC 6.2.1.13). Catalysed by acetate---CoA ligase (ADP-forming): pauA (PA14_51170), PA14_65810.
- Acetate => Acetyl-CoA. ATP + Acetate + CoA <=> AMP + Diphosphate + Acetyl-CoA (R00235, EC 6.2.1.1). Catalysed by acetyl-CoA synthetase: acsB (PA14_62630), PA14_31500, acsA (PA14_52800).
- Acetaldehyde <=> Acetate. Acetaldehyde + NAD+ + H2O <=> Acetate + NADH + H+ (R00710, EC 1.2.1.3). Catalysed by aldehyde dehydrogenase (NAD+): pchA (PA14_64740).
- Acetaldehyde <=> Acetate. Acetaldehyde + NADP+ + H2O <=> Acetate + NADPH + H+ (R00711, EC 1.2.1.-). Catalysed by aldehyde dehydrogenase: exaC (PA14_38840), PA14_11810.
- Ethanol <=> Acetaldehyde. Ethanol + NADP+ <=> Acetaldehyde + NADPH + H+ (R00746, EC 1.1.1.2). Catalysed by alcohol dehydrogenase (NADP+): PA14_35150.
- Ethanol <=> Acetaldehyde. Ethanol + NAD+ <=> Acetaldehyde + NADH + H+ (R00754, EC 1.1.1.1). Catalysed by S-(hydroxymethyl)glutathione dehydrogenase / alcohol dehydrogenase: adhC (PA14_17400); alcohol dehydrogenase, propanol-preferring: adhA (PA14_71630).
- D-Glucose 1-phosphate <=> alpha-D-Glucose 6-phosphate (R00959, EC 5.4.2.2). Catalysed by phosphomannomutase / phosphoglucomutase: algC (PA14_70270).
- Ethanol <=> Acetaldehyde. Ethanol + 2 Ferricytochrome c <=> 2 Ferrocytochrome c + Acetaldehyde + 2 H+ (R05198, EC 1.1.2.8). Catalysed by alcohol dehydrogenase (cytochrome c): exaA (PA14_38860).
- Ethanol => Acetaldehyde. Ethanol + Ubiquinone <=> Acetaldehyde + Ubiquinol (R09479, EC 1.1.5.5). Catalysed by alcohol dehydrogenase (quinone), cytochrome c subunit: PA14_35270.

This pathway is Glycolysis / Gluconeogenesis - Pseudomonas aeruginosa UCBPP-PA14.
KEGG pathway pau00010
Class: Metabolism > Carbohydrate metabolism

Modules complete in this genome:
- Glycolysis, core module involving three-carbon compounds (M00002)
- Gluconeogenesis, oxaloacetate => fructose-6P (M00003)
- Pyruvate oxidation, pyruvate => acetyl-CoA (M00307)
